Path2Models BMID000000141772: Ethylbenzene degradation
Organism: Escherichia coli O45:K1 (strain S88 / ExPEC)
1 reaction and 2 genes.
The model assigns no subsystems; reactions are grouped by the KEGG pathway of their KEGG reaction, so a group may be only a fragment of its pathway. Arrows are two-way because the pipeline did not curate directions.

1. R05506, EC 2.3.1.-, 2.3.1.16
   CoA + 3-oxo-3-phenylpropionyl-CoA ⇌ acetyl-CoA(4-) + benzoyl-CoA  (intracellular)
   Genes: ECS88_2489 or ECS88_4293